S39_minglc_871_04-11-2021 (andreas-wagner-uzh/community-assembly-2022): Phenylpropanoid biosynthesis
Organism: an organism or community that the file does not name
3 reactions.
The model file names no subsystems; reactions are grouped by the subsystem or pathway that their identifiers have in BiGG, VMH, KEGG or MetaCyc, so a group may be only a fragment of its pathway.

1. caffeic aldehyde:3,4-dihydroxy-trans-cinnamate 3-O-methyltransferase
   S-Adenosyl-L-methionine + Caffeyl aldehyde => S-Adenosyl-homocysteine + Ferulaldehyde  (cytosol)

2. Ferulate:CoA ligase (AMP-forming)
   ATP + CoA + Ferulate => PPi + AMP + Feruloyl-CoA  (cytosol)

3. Coniferyl aldehyde:NADP+ oxidoreductase (CoA-cinnamoylating)
   NADPH + H+ + Feruloyl-CoA => NADP + CoA + Ferulaldehyde  (cytosol)